One subsystem of AGORA2 Staphylococcus aureus M1016, a genome-scale metabolic model of Staphylococcus aureus M1016, version 2.01: 5 reactions and 4 genes.

1. Propanoate:CoA ligase (AMP-forming) irreversible
   ATP + proton + Propionate → Propinol adenylate + Diphosphate  (cytosol)
   Genes: U57_RS10330

2. Propinol Adenylate:Coa Ligase (AMP-Forming) Ec:6.2.1.17 Ec:6.2.1.1
   Propinol adenylate + Coenzyme A ⇌ AMP + proton + Propanoyl-CoA  (cytosol)
   Genes: U57_RS10330

3. ATP:(R)-Glycerate 3-Phosphotransferase Ec:2.7.1.31
   ATP + D-glycerate → 3-Phospho-D-glycerate + ADP + proton  (cytosol)
   Genes: U57_RS13850 or U57_RS05400

4. Isocitrate:NADP+ Oxidoreductase (Decarboxylating) Ec:1.1.1.42
   Isocitrate + Nicotinamide adenine dinucleotide phosphate ⇌ oxalatosuccinate(3-) + proton + Nicotinamide adenine dinucleotide phosphate - reduced  (cytosol)
   Genes: U57_RS10140

5. Oxalosuccinate:NADP+ Oxidoreductase (Decarboxylating) Ec:1.1.1.42
   oxalatosuccinate(3-) + proton → 2-Oxoglutarate + Carbon dioxide  (cytosol)
   Genes: U57_RS10140

Genes: U57_RS10140, U57_RS10330, U57_RS13850, U57_RS05400

Subsystem: Unassigned